Pyrimidine metabolism in Escherichia coli O18:K1:H7 (strain IHE3034 / ExPEC)
Subsystem of Path2Models BMID000000142367, a genome-scale metabolic model of Escherichia coli O18:K1:H7 (strain IHE3034 / ExPEC). It holds 92 reactions and 93 genes.
The model assigns no subsystems; reactions are grouped by the KEGG pathway of their KEGG reaction, so a group may be only a fragment of its pathway. Arrows are two-way because the pipeline did not curate directions.

- UDP + ADP <-> ATP + UMP(2-) in the intracellular. ATP:UMP phosphotransferase (EC 2.7.4.14, 2.7.4.22, 2.7.4.25, 2.7.4.4), encoded by ECOK1_0172 or ECOK1_0977 or MetaCyc_GI9T_172_MONOMER or MetaCyc_GI9T_977_MONOMER.
- uracil + 5-phosphoribosyl diphosphate <-> diphosphate(3-) + UMP(2-) in the intracellular. UMP:diphosphate phospho-alpha-D-ribosyltransferase (EC 2.4.2.9), encoded by ECOK1_2794 or MetaCyc_GI9T_2794_MONOMER.
- orotate + 5-phosphoribosyl diphosphate <-> diphosphate(3-) + orotidine 5'-phosphate(3-) in the intracellular. Orotidine-5'-phosphate:diphosphate phospho-alpha-D-ribosyl-transferase (EC 2.4.2.10), encoded by ECOK1_4083 or MetaCyc_GI9T_4081_MONOMER.
- H(+) + orotidine 5'-phosphate(3-) <-> CO(2) + UMP(2-) in the intracellular. orotidine-5'-phosphate carboxy-lyase (UMP-forming) (EC 4.1.1.23), encoded by ECOK1_1497 or MetaCyc_GI9T_4708_MONOMER or MetaCyc_GI9T_1497_MONOMER.
- 2 H(+) + H2O + N-carbamoyl-beta-alaninate <-> CO(2) + beta-alanine zwitterion + NH4(+) in the intracellular. N-Carbamoyl-beta-alanine amidohydrolase (EC 3.5.1.6), no gene assigned.
- H(+) + H2O + CTP(3-) <-> UTP (3-) + NH4(+) in the intracellular. CTP aminohydrolase (EC 3.5.4.13), encoded by ECOK1_2295.
- 2 H(+) + CTP(3-) + ADP + phosphate <-> UTP (3-) + NH4(+) + ATP in the intracellular. UTP:ammonia ligase (ADP-forming) (EC 6.3.4.2), encoded by ECOK1_3154.
- H(+) + H2O + cytidine <-> NH4(+) + uridine in the intracellular. Cytidine aminohydrolase (EC 3.5.4.5), encoded by ECOK1_2373 or MetaCyc_GI9T_2373_MONOMER.
- H(+) + H2O + cytosine <-> NH4(+) + uracil in the intracellular. Cytosine aminohydrolase (EC 3.5.4.1), encoded by ECOK1_0333 or MetaCyc_GI9T_333_MONOMER.
- H(+) + H2O + dCTP(3-) <-> NH4(+) + dUTP(3-) in the intracellular. dCTP aminohydrolase (EC 3.5.4.13, 3.5.4.14), encoded by ECOK1_2295 or MetaCyc_GI9T_2295_MONOMER.
- 2 H(+) + dUDP + UMP(2-) <-> uridine + dUTP(3-) in the intracellular. dUTP:uridine 5'-phosphotransferase (EC 2.7.1.48), encoded by ECOK1_2296.
- 2 H(+) + CMP + dUDP <-> cytidine + dUTP(3-) in the intracellular. dUTP:cytidine 5'-phosphotransferase (EC 2.7.1.48), encoded by ECOK1_2296.
- H(+) + CMP + ADP <-> ATP + cytidine in the intracellular. ATP:cytidine 5'-phosphotransferase (EC 2.7.1.-, 2.7.1.48, 2.7.1.76), encoded by ECOK1_2296.
- 2 H(+) + UDP + CMP <-> UTP (3-) + cytidine in the intracellular. UTP:cytidine 5'-phosphotransferase (EC 2.7.1.48), encoded by ECOK1_2296.
- H(+) + cytidine + GTP <-> H(+) + GDP(2-) + CMP in the intracellular. GTP:cytidine 5'-phosphotransferase (EC 2.7.1.-, 2.7.1.48), encoded by ECOK1_2296.
- H(+) + uridine + GTP <-> H(+) + GDP(2-) + UMP(2-) in the intracellular. GTP:uridine 5'-phosphotransferase (EC 2.7.1.48), encoded by ECOK1_2296 or MetaCyc_GI9T_3773_MONOMER or MetaCyc_GI9T_2296_MONOMER.
- H(+) + ADP + UMP(2-) <-> uridine + ATP in the intracellular. ATP:uridine 5'-phosphotransferase (EC 2.7.1.48), encoded by ECOK1_2296 or MetaCyc_GI9T_3773_MONOMER or MetaCyc_GI9T_2296_MONOMER.
- 2 H(+) + UDP + UMP(2-) <-> UTP (3-) + uridine in the intracellular. UTP:uridine 5'-phosphotransferase (EC 2.7.1.48), encoded by ECOK1_2296.
- 2 H(+) + UMP(2-) + IDP <-> uridine + ITP(3-) in the intracellular. ITP:uridine 5'-phosphotransferase (EC 2.7.1.48), encoded by ECOK1_2296.
- 2 H(+) + CMP + IDP <-> cytidine + ITP(3-) in the intracellular. ITP:cytidine 5'-phosphotransferase (EC 2.7.1.48), encoded by ECOK1_2296.
- H(+) + CMP + dADP <-> dATP + cytidine in the intracellular. dATP:cytidine 5'-phosphotransferase (EC 2.7.1.48), encoded by ECOK1_2296.
- 2 H(+) + CMP + dGDP <-> cytidine + dGTP(3-) in the intracellular. dGTP:cytidine 5'-phosphotransferase (EC 2.7.1.48), encoded by ECOK1_2296.
- 2 H(+) + dTDP + CMP <-> cytidine + dTTP(3-) in the intracellular. dTTP:cytidine 5'-phosphotransferase (EC 2.7.1.48), encoded by ECOK1_2296.
- 2 H(+) + CMP + dCDP <-> cytidine + dCTP(3-) in the intracellular. dCTP:cytidine 5'-phosphotransferase (EC 2.7.1.48), encoded by ECOK1_2296.
- H2O + CMP <-> cytidine + phosphate in the intracellular. Cytidine-5'-monophosphate phosphohydrolase (EC 3.1.3.1, 3.1.3.2, 3.1.3.5), encoded by ECOK1_0462 or ECOK1_2524 or ECOK1_3123 or ECOK1_4885.
- H2O + cytidine <-> beta-D-ribose + cytosine in the intracellular. Cytidine ribohydrolase (EC 3.2.2.1, 3.2.2.3, 3.2.2.8), encoded by ECOK1_2394.
- cytidine + phosphate <-> alpha-D-ribose 1-phosphate(2-) + cytosine in the intracellular. Cytidine:orthophosphate alpha-D-ribosyltransferase (EC 2.4.2.2), encoded by ECOK1_2394.
- uridine + phosphate <-> uracil + alpha-D-ribose 1-phosphate(2-) in the intracellular. Uridine:phosphate alpha-D-ribosyltransferase (EC 2.4.2.2, 2.4.2.3), encoded by ECOK1_4296 or MetaCyc_GI9T_4294_MONOMER.
- 2'-deoxyuridine + phosphate <-> uracil + 2-deoxy-alpha-D-ribose 1-phosphate(2-) in the intracellular. deoxyuridine:orthophosphate 2-deoxy-D-ribosyltransferase (EC 2.4.2.1, 2.4.2.2, 2.4.2.23, 2.4.2.4), encoded by ECOK1_4950 or ECOK1_4948.
- thymidine + phosphate <-> thymine + 2-deoxy-alpha-D-ribose 1-phosphate(2-) in the intracellular. thymidine:phosphate deoxy-alpha-D-ribosyltransferase (EC 2.4.2.2, 2.4.2.4), encoded by ECOK1_4948 or MetaCyc_GI9T_4946_MONOMER.
- H(+) + H2O + 5-methylcytosine <-> NH4(+) + thymine in the intracellular. 5-Methylcytosine aminohydrolase (EC 3.5.4.1), encoded by ECOK1_0333.
- H(+) + H2O + 2'-deoxycytidine <-> NH4(+) + 2'-deoxyuridine in the intracellular. Deoxycytidine aminohydrolase (EC 3.5.4.14, 3.5.4.5), encoded by ECOK1_2373.
- H(+) + dUMP + ADP <-> ATP + 2'-deoxyuridine in the intracellular. ATP:deoxyuridine 5'-phosphotransferase (EC 2.7.1.21, 2.7.1.76), encoded by ECOK1_1393 or MetaCyc_GI9T_1393_MONOMER.
- H(+) + H2O + (Z)-3-aminoacrylate <-> NH4(+) + 3-oxopropanoate in the intracellular. R09983 (EC 3.5.1.-), encoded by ECOK1_1061.
- H(+) + 3-oxopropanoate + NADPH <-> NADP(+) + 3-hydroxypropanoate in the intracellular. 3-hydroxypropionate:NADP+ oxidoreductase (EC 1.1.1.-, 1.1.1.298), encoded by ECOK1_1692 or ECOK1_1060.
- H(+) + thioredoxin disulfide + NADPH <-> thioredoxin + NADP(+) in the intracellular. NADPH:oxidized-thioredoxin oxidoreductase (EC 1.6.4.5, 1.8.1.9), encoded by ECOK1_0912 or MetaCyc_GI9T_912_MONOMER.
- H(+) + thymine + NADPH <-> NADP(+) + 5,6-dihydrothymine in the intracellular. 5,6-Dihydrothymine:NADP+ oxidoreductase (EC 1.3.1.2), no gene assigned.
- H2O + 5,6-dihydrothymine <-> H(+) + 3-ureido-isobutyrate in the intracellular. 5,6-Dihydrothymine amidohydrolase (EC 3.5.2.2), encoded by ECOK1_3259 or MetaCyc_GI9T_3257_MONOMER.
- H(+) + uracil + NADPH <-> NADP(+) + 5,6-dihydrouracil in the intracellular. 5,6-Dihydrouracil:NADP+ oxidoreductase (EC 1.3.1.1, 1.3.1.2), no gene assigned.
- H2O + 5,6-dihydrouracil <-> H(+) + N-carbamoyl-beta-alaninate in the intracellular. 5,6-Dihydrouracil amidohydrolase (EC 3.5.2.2), encoded by ECOK1_3259 or MetaCyc_GI9T_3257_MONOMER.
- thioredoxin + UDP <-> thioredoxin disulfide + H2O + dUDP in the intracellular. 2'-Deoxyuridine 5'-diphosphate:oxidized-thioredoxin 2'-oxidoreductase (EC 1.17.4.1), encoded by ECOK1_2469 or ECOK1_2470 or ECOK1_3043 or ECOK1_3044.
- H(+) + ATP + dUDP <-> dUTP(3-) + ADP in the intracellular. ATP:dUDP phosphotransferase (EC 2.7.4.6), encoded by ECOK1_2866 or MetaCyc_GI9T_2866_MONOMER.
- thioredoxin disulfide + H2O + dUTP(3-) <-> UTP (3-) + thioredoxin in the intracellular. 2'-Deoxyuridine 5'-triphosphate:oxydized-thioredoxin 2'-oxidoreductase (EC 1.17.4.2), encoded by ECOK1_4754.
- thioredoxin + CTP(3-) <-> thioredoxin disulfide + H2O + dCTP(3-) in the intracellular. 2'-Deoxyuridine 5'-triphosphate:oxydized-thioredoxin 2'-oxidoreductase (EC 1.17.4.2), encoded by ECOK1_4754.
- 2 H(+) + dCDP + UMP(2-) <-> uridine + dCTP(3-) in the intracellular. dCTP:uridine 5'-phosphotransferase (EC 2.7.1.48), encoded by ECOK1_2296.
- H(+) + ATP + dCDP <-> dCTP(3-) + ADP in the intracellular. ATP:dCDP phosphotransferase (EC 2.7.4.6), encoded by ECOK1_2866 or MetaCyc_GI9T_2866_MONOMER.
- diphosphate(3-) + DNA <-> dCTP(3-) + DNA in the intracellular. Deoxycytidine triphosphate:DNA deoxynucleotidyltransferase (DNA-directed) (EC 2.7.7.7), encoded by ECOK1_0185 or ECOK1_0217 or ECOK1_0452 or ECOK1_0650 or ECOK1_1206 or ECOK1_1960 or ECOK1_4150 or ECOK1_4333 or ECOK1_4776 or ECOK1_4883.
- diphosphate(3-) + DNA <-> dTTP(3-) + DNA in the intracellular. deoxythymidine triphosphate:DNA deoxynucleotidyltransferase (DNA-directed) (EC 2.7.7.7), encoded by ECOK1_0185 or ECOK1_0217 or ECOK1_0452 or ECOK1_0650 or ECOK1_1206 or ECOK1_1960 or ECOK1_4150 or ECOK1_4333 or ECOK1_4776 or ECOK1_4883.
- 2 H(+) + dTDP + UMP(2-) <-> uridine + dTTP(3-) in the intracellular. dTTP:uridine 5'-phosphotransferase (EC 2.7.1.48), encoded by ECOK1_2296.
- H(+) + dTDP + ATP <-> dTTP(3-) + ADP in the intracellular. ATP:dTDP phosphotransferase (EC 2.7.4.6), encoded by ECOK1_2866 or MetaCyc_GI9T_2866_MONOMER.
- H(+) + dADP + UMP(2-) <-> dATP + uridine in the intracellular. dATP:uridine 5'-phosphotransferase (EC 2.7.1.48), encoded by ECOK1_2296.
- 2 H(+) + dGDP + UMP(2-) <-> uridine + dGTP(3-) in the intracellular. dGTP:uridine 5'-phosphotransferase (EC 2.7.1.48), encoded by ECOK1_2296.
- H2O + UMP(2-) <-> uridine + phosphate in the intracellular. Uridine 5'-monophosphate phosphohydrolase (EC 3.1.3.1, 3.1.3.2, 3.1.3.25, 3.1.3.31, 3.1.3.5, 3.1.4.16), encoded by ECOK1_0462 or ECOK1_2524 or ECOK1_3123 or ECOK1_4885.
- thioredoxin + CDP <-> thioredoxin disulfide + H2O + dCDP in the intracellular. 2'-Deoxycytidine diphosphate:oxidized-thioredoxin 2'-oxidoreductase (EC 1.17.4.1), encoded by ECOK1_2469 or ECOK1_2470 or ECOK1_3043 or ECOK1_3044.
- dCDP + ADP <-> dCMP(2-) + ATP in the intracellular. ATP:dCMP phosphotransferase (EC 2.7.4.14, 2.7.4.25, 2.7.4.-), encoded by ECOK1_0977 or MetaCyc_GI9T_977_MONOMER.
- H2O + dCMP(2-) <-> 2'-deoxycytidine + phosphate in the intracellular. 2'-Deoxycytidine 5'-monophosphate phosphohydrolase (EC 3.1.3.-, 3.1.3.5), encoded by ECOK1_0462 or ECOK1_2524 or ECOK1_3123 or ECOK1_4885.
- H2O + dCDP <-> H(+) + dCMP(2-) + phosphate in the intracellular. dCDP nucleotidohydrolase (EC 3.6.1.12, 3.6.1.15, 3.6.1.19, 3.6.1.6, 3.6.1.9), encoded by ECOK1_0977.
- diphosphate(3-) + A 3'-phosphopolynucleotide <-> UTP (3-) + A 3'-phosphopolynucleotide in the intracellular. UTP:RNA uridylyltransferase (EC 2.7.7.48, 2.7.7.52, 2.7.7.6), encoded by ECOK1_3714 or ECOK1_4091 or ECOK1_4463 or ECOK1_4464.
- UDP + A 3'-phosphopolynucleotide <-> A 3'-phosphopolynucleotide + phosphate in the intracellular. polyribonucleotide:phosphate uridylyltransferase (EC 2.7.7.8), encoded by ECOK1_3585.
- A 3'-phosphopolynucleotide + CTP(3-) <-> diphosphate(3-) + A 3'-phosphopolynucleotide in the intracellular. CTP:RNA cytidylyltransferase (DNA-directed) (EC 2.7.7.48, 2.7.7.6), encoded by ECOK1_3714 or ECOK1_4091 or ECOK1_4463 or ECOK1_4464.
- CDP + A 3'-phosphopolynucleotide <-> A 3'-phosphopolynucleotide + phosphate in the intracellular. polyribonucleotide:phosphate cytidylyltransferase (EC 2.7.7.8), encoded by ECOK1_3585.
- H2O + dUTP(3-) <-> H(+) + diphosphate(3-) + dUMP in the intracellular. dUTP nucleotidohydrolase (EC 3.6.1.19, 3.6.1.23), encoded by ECOK1_4081 or ECOK1_3342 or MetaCyc_GI9T_4079_MONOMER.
- dUDP + ADP <-> dUMP + ATP in the intracellular. ATP:dUMP phosphotransferase (EC 2.7.4.14, 2.7.4.22, 2.7.4.25, 2.7.4.4, 2.7.4.9, 2.7.4.-), encoded by ECOK1_1205.
- (6R)-5,10-methylenetetrahydrofolate + dUMP <-> dTMP + dihydrofolate(2-) in the intracellular. 5,10-Methylenetetrahydrofolate:dUMP C-methyltransferase (EC 2.1.1.45), encoded by ECOK1_3231 or MetaCyc_GI9T_3229_MONOMER.
- dTDP + ADP <-> dTMP + ATP in the intracellular. ATP:dTMP phosphotransferase (EC 2.7.4.12, 2.7.4.9), encoded by ECOK1_1205 or MetaCyc_GI9T_1205_MONOMER.
- H2O + dTMP <-> thymidine + phosphate in the intracellular. Thymidylate 5'-phosphohydrolase (EC 3.1.3.35, 3.1.3.5), encoded by ECOK1_0462 or ECOK1_2524 or ECOK1_3123 or ECOK1_4885.
- H(+) + dTMP + ADP <-> ATP + thymidine in the intracellular. ATP:thymidine 5'-phosphotransferase (EC 2.7.1.21), encoded by ECOK1_1393 or MetaCyc_GI9T_1393_MONOMER.
- H(+) + diphosphate(3-) + UMP(2-) <-> UTP (3-) + H2O in the intracellular. Uridine triphosphate pyrophosphohydrolase (EC 3.1.3.31, 3.1.4.1, 3.6.1.19, 3.6.1.23, 3.6.1.8, 3.6.1.9), encoded by ECOK1_3155 or ECOK1_3342.
- H(+) + UDP + ATP <-> UTP (3-) + ADP in the intracellular. ATP:UDP phosphotransferase (EC 2.7.4.6), encoded by ECOK1_2866 or MetaCyc_GI9T_2866_MONOMER.
- 2 H(+) + CTP(3-) + ADP + L-glutamate + phosphate <-> UTP (3-) + H2O + ATP + L-glutamine zwitterion in the intracellular. UTP:L-glutamine amido-ligase (ADP-forming) (EC 6.3.4.2), encoded by ECOK1_3154 or MetaCyc_GI9T_3152_MONOMER.
- H2O + 2 ATP + L-glutamine zwitterion + bicarbonate <-> 2 H(+) + carbamoyl phosphate(2-) + 2 ADP + L-glutamate + phosphate in the intracellular. hydrogen-carbonate:L-glutamine amido-ligase (ADP-forming, carbamate-phosphorylating) (EC 6.3.5.5), encoded by ECOK1_0030 or ECOK1_0031 or MetaCyc_GI9T_30_MONOMER or MetaCyc_GI9T_31_MONOMER.
- H(+) + N-carbamoyl-L-aspartate(2-) + phosphate <-> carbamoyl phosphate(2-) + L-aspartate(1-) in the intracellular. carbamoyl-phosphate:L-aspartate carbamoyltransferase (EC 2.1.3.2), encoded by ECOK1_4761 or ECOK1_4762 or MetaCyc_GI9T_3254_MONOMER or MetaCyc_GI9T_4759_MONOMER or MetaCyc_GI9T_4760_MONOMER.
- H(+) + H(+) + UDP + phosphate <-> UTP (3-) + H2O in the intracellular. UTP phosphohydrolase (EC 3.1.3.31, 3.1.3.8, 3.6.1.15, 3.6.1.28, 3.6.1.3, 3.6.1.39, 3.6.1.5, 3.6.1.6, 3.6.1.9, 3.6.3.44, 3.6.4.1, 3.6.4.12, 3.6.4.13, 3.6.4.2, 3.6.4.8, 3.6.4.9), no gene assigned.
- H2O + CTP(3-) <-> H(+) + diphosphate(3-) + CMP in the intracellular. CTP diphosphohydrolase (diphosphate-forming) (EC 3.6.1.-, 3.6.1.19, 3.6.1.8), encoded by ECOK1_3155.
- H(+) + (Z)-3-ureidoacrylate peracid + flavin mononucleotide <-> uracil + FMNH2 + dioxygen in the intracellular. uracil,FMNH2:oxygen oxidoreductase (uracil hydroxylating, ring-opening) (EC 1.14.99.46), encoded by ECOK1_1059 or ECOK1_1064.
- H2O + pseudouridine 5'-phosphate(2-) <-> uracil + D-ribose 5-phosphate in the intracellular. uracil hydro-lyase (adding D-ribose 5-phosphate;pseudouridine-5'-phosphate-forming) (EC 3.2.-.-, 4.2.1.70), encoded by ECOK1_2397.
- H2O + UDP-D-glucose(2-) <-> 2 H(+) + UMP(2-) + alpha-D-glucose 1-phosphate(2-) in the intracellular. UDP-glucose glucophosphohydrolase (EC 3.6.1.45, 3.6.1.8, 3.6.1.9), encoded by ECOK1_3155.
- UDP + H2O <-> H(+) + UMP(2-) + phosphate in the intracellular. UDP phosphohydrolase (EC 3.1.3.31, 3.6.1.15, 3.6.1.22, 3.6.1.42, 3.6.1.5, 3.6.1.6, 3.6.1.9, 3.6.4.9), no gene assigned.
- orotate + succinate(2-) <-> (S)-dihydroorotate + fumarate(2-) in the intracellular. (S)-dihydroorotate:fumarate oxidoreductase (EC 1.3.98.1), encoded by ECOK1_1005 or MetaCyc_GI9T_2377_MONOMER or MetaCyc_GI9T_1005_MONOMER.
- H2O + (S)-dihydroorotate <-> H(+) + N-carbamoyl-L-aspartate(2-) in the intracellular. (S)-dihydroorotate amidohydrolase (EC 3.5.2.3), encoded by ECOK1_1170 or MetaCyc_GI9T_1170_MONOMER.
- orotate + a quinol <-> a quinone + (S)-dihydroorotate in the intracellular. (S)-dihydroorotate:quinone oxidoreductase (EC 1.3.5.2), encoded by ECOK1_1005.
- H(+) + NADH(2-) + orotate <-> (S)-dihydroorotate + NAD(+) in the intracellular. (S)-dihydroorotate:NAD+ oxidoreductase (EC 1.3.1.14, 1.3.3.2, 1.3.99.11), encoded by ECOK1_1005 or MetaCyc_GI9T_2377_MONOMER.
- H(+) + pseudouridine 5'-phosphate(2-) + ADP <-> ATP + pseudouridine in the intracellular. ATP:pseudouridine 5'-phosphotransferase (EC 2.7.1.83), encoded by ECOK1_2392 or ECOK1_2398.
- H2O + 2',3'-cyclic UMP <-> H(+) + 3'-UMP in the intracellular. 2',3'-Cyclic UMP 3'-nucleotidohydrolase (EC 3.1.4.16), encoded by ECOK1_4733.
- H2O + 2',3'-cyclic CMP <-> H(+) + 3'-CMP in the intracellular. 2',3'-Cyclic CMP 3'-nucleotidohydrolase (EC 3.1.4.16), encoded by ECOK1_4733.
- H2O + (Z)-3-ureidoacrylate peracid <-> H(+) + (Z)-3-aminoperacrylic acid + carbamate in the intracellular. (Z)-3-ureidoacrylate-peracid amidohydrolase (EC 3.5.1.-, 3.5.1.110), encoded by ECOK1_1063.
- (Z)-3-aminoperacrylic acid <-> (Z)-3-aminoacrylate in the intracellular. R09982, encoded by ECOK1_1062.
- H2O + (Z)-3-ureidoacrylate <-> H(+) + (Z)-3-aminoacrylate + carbamate in the intracellular. Ureidoacrylate amidohydrolase (EC 3.5.1.110), encoded by ECOK1_1063.
- H(+) + CDP + ATP <-> CTP(3-) + ADP in the intracellular. ATP:CDP phosphotransferase (EC 2.7.4.3, 2.7.4.6), encoded by ECOK1_2866 or MetaCyc_GI9T_2866_MONOMER.
- H2O + CTP(3-) <-> H(+) + CDP + phosphate in the intracellular. CTP phosphohydrolase (EC 3.1.3.2, 3.1.3.8, 3.1.4.16, 3.1.4.37, 3.6.1.15, 3.6.1.28, 3.6.1.3, 3.6.1.5, 3.6.1.6, 3.6.1.9, 3.6.3.44, 3.6.4.1, 3.6.4.12, 3.6.4.13, 3.6.4.2, 3.6.4.8, 3.6.4.9), no gene assigned.
- CDP + ADP <-> ATP + CMP in the intracellular. ATP:CMP phosphotransferase (EC 2.7.4.14, 2.7.4.25, 2.7.4.3), encoded by ECOK1_0977 or MetaCyc_GI9T_977_MONOMER.
- H2O + CDP <-> H(+) + CMP + phosphate in the intracellular. CDP phosphohydrolase (EC 3.1.3.2, 3.1.3.31, 3.1.4.16, 3.1.4.37, 3.6.1.15, 3.6.1.5, 3.6.1.6, 3.6.1.9, 3.6.4.9), no gene assigned.

Genes: ECOK1_2469, ECOK1_2470, ECOK1_3043, ECOK1_3044, ECOK1_0172, ECOK1_0977, MetaCyc_GI9T_172_MONOMER, MetaCyc_GI9T_977_MONOMER, ECOK1_0030, ECOK1_0031, MetaCyc_GI9T_30_MONOMER, MetaCyc_GI9T_31_MONOMER, ECOK1_4761, ECOK1_4762, MetaCyc_GI9T_3254_MONOMER, MetaCyc_GI9T_4759_MONOMER, MetaCyc_GI9T_4760_MONOMER, ECOK1_1170, MetaCyc_GI9T_1170_MONOMER, ECOK1_1005, MetaCyc_GI9T_2377_MONOMER, MetaCyc_GI9T_1005_MONOMER, ECOK1_4083, MetaCyc_GI9T_4081_MONOMER, ECOK1_3585, ECOK1_3714, ECOK1_4091, ECOK1_4463, ECOK1_4464, ECOK1_2866, MetaCyc_GI9T_2866_MONOMER, ECOK1_2295, ECOK1_3154, MetaCyc_GI9T_3152_MONOMER, ECOK1_2794, MetaCyc_GI9T_2794_MONOMER, ECOK1_2296, MetaCyc_GI9T_3773_MONOMER, MetaCyc_GI9T_2296_MONOMER, ECOK1_0462, ECOK1_2524, ECOK1_3123, ECOK1_4885, ECOK1_4296, MetaCyc_GI9T_4294_MONOMER, ECOK1_3259, MetaCyc_GI9T_3257_MONOMER, ECOK1_2373, MetaCyc_GI9T_2373_MONOMER, ECOK1_0333, MetaCyc_GI9T_333_MONOMER, ECOK1_2394, ECOK1_0912, MetaCyc_GI9T_912_MONOMER, ECOK1_4754, MetaCyc_GI9T_2295_MONOMER, ECOK1_0185, ECOK1_0217, ECOK1_0452, ECOK1_0650, ECOK1_1206, ECOK1_1960, ECOK1_4150, ECOK1_4333, ECOK1_4776, ECOK1_4883, ECOK1_4081, ECOK1_3342, MetaCyc_GI9T_4079_MONOMER, ECOK1_1205, ECOK1_1393, MetaCyc_GI9T_1393_MONOMER, ECOK1_4950, ECOK1_4948, ECOK1_3231, MetaCyc_GI9T_3229_MONOMER, MetaCyc_GI9T_1205_MONOMER, MetaCyc_GI9T_4946_MONOMER, ECOK1_2392, ECOK1_2398, ECOK1_1497, MetaCyc_GI9T_4708_MONOMER, MetaCyc_GI9T_1497_MONOMER, ECOK1_3155, ECOK1_4733, ECOK1_1059, ECOK1_1064, ECOK1_1063, ECOK1_1692, ECOK1_1060, ECOK1_1062, ECOK1_1061, ECOK1_2397